One subsystem of Slophii42_110 (maureencarey/paradigm), a genome-scale metabolic model of an organism or community that the file does not name: 6 reactions and 3 genes.
The model file names no subsystems; reactions are grouped by the subsystem or pathway that their identifiers have in BiGG, VMH, KEGG or MetaCyc, so a group may be only a fragment of its pathway.

1. Glycerate kinase, EC 2.7.1.31, 2.7.1.165
   ATP + (R)-Glycerate => D-Glycerate 2-phosphate + ADP + H+  (cytosol)

2. Phosphoglycerate dehydrogenase, EC 1.1.1.95
   3-Phospho-D-glycerate + NAD+ => 3-Phosphohydroxypyruvate + H+ + NADH  (cytosol)

3. Phosphoserine transaminase, EC 2.6.1.52
   3-Phosphohydroxypyruvate + L-Glutamate => 2-Oxoglutarate + O-Phospho-L-serine  (cytosol)

4. Phosphoserine phosphatase (L-serine), EC 3.1.3.3
   H2O + O-Phospho-L-serine => Phosphate + L-Serine  (cytosol)

5. Glycine hydroxymethyltransferase, reversible, EC 2.1.2.1
   L-Serine + 5,6,7,8-Tetrahydrofolate => Glycine + H2O + 5,10-Methylenetetrahydrofolate  (cytosol)
   Genes: SLOPH_1615-t26_1-p1 or SLOPH_1616-t26_1-p1

6. Glycine C-acetyltransferase, EC 2.3.1.29, 2.3.1.37
   Acetyl-CoA + Glycine => L-2-Amino-3-oxobutanoate + CoA  (cytosol)
   Genes: SLOPH_1618-t26_1-p1

Genes: SLOPH_1618-t26_1-p1, SLOPH_1615-t26_1-p1, SLOPH_1616-t26_1-p1

Subsystem: Glycine and Serine Metabolism